Purine and Pyrimidine Biosynthesis in Pantoea dispersa
Subsystem of Pantoea.dispersa_21_model (LanCong07/maize), a genome-scale metabolic model of Pantoea dispersa. It holds 5 reactions and 1 gene.
The model file names no subsystems; reactions are grouped by the subsystem or pathway that their identifiers have in BiGG, VMH, KEGG or MetaCyc, so a group may be only a fragment of its pathway.

- H2O + NAD+ + Uracil <-> Barbiturate + H+ + NADH in the cytosol. MNXR70450, no gene assigned.
- L-Glutamine + H2O + 5-Phospho-alpha-D-ribose 1-diphosphate -> L-Glutamate + Diphosphate + 5-Phospho-beta-D-ribosylamine in the cytosol. Glutamine phosphoribosyldiphosphate amidotransferase (EC 2.4.2.14), no gene assigned. Rhea 14905, 14906; KEGG R01072; MetaNetX MNXR100287.
- ATP + Glycine + 5-Phospho-beta-D-ribosylamine <-> ADP + N1-(5-Phospho-D-ribosyl)glycinamide + H+ + Phosphate in the cytosol. Phosphoribosylglycinamide synthase (EC 6.3.4.13), no gene assigned. KEGG R04144; MetaNetX MNXR103139.
- ATP + Formate + N1-(5-Phospho-D-ribosyl)glycinamide -> ADP + N2-Formyl-N1-(5-phospho-D-ribosyl)glycinamide + H+ + Phosphate in the cytosol. GAR transformylase-T (EC 2.1.2.-), no gene assigned. Rhea 24829, 24830; KEGG R06974; MetaNetX MNXR100042.
- ATP + N2-Formyl-N1-(5-phospho-D-ribosyl)glycinamide + L-Glutamine + H2O -> ADP + 2-(Formamido)-N1-(5-phospho-D-ribosyl)acetamidine + L-Glutamate + 2 H+ + Phosphate in the cytosol. Phosphoribosylformylglycinamidine synthase (EC 6.3.5.3), encoded by bin2_fa_50. Rhea 17129, 17130; MetaNetX MNXR138721.